Reactions with no subsystem in Staphylococcus epidermidis VCU127
Subsystem of AGORA2 Staphylococcus epidermidis VCU127, a genome-scale metabolic model of Staphylococcus epidermidis VCU127, version 2.01. It holds 18 reactions and 26 genes.

1. ATP synthase (four protons for one ATP), EC 3.6.3.14
   ADP [cytosol] + 4 proton [extracellular space] + hydrogenphosphate [cytosol] -> ATP [cytosol] + Water [cytosol] + 3 proton [cytosol]
   Genes: SEVCU127_RS01880 and unknown gene and SEVCU127_RS01875 and unknown genes and SEVCU127_RS01890 and (EQW00_RS04205 or SEVCU127_RS01870) and SEVCU127_RS01885 and unknown gene
   MetaNetX MNXR81785

2. cytochrome oxidase bd (ubiquinol-8: 2 protons), EC 1.10.3.14
   2 proton [cytosol] + 0.5 O2 [cytosol] + Ubiquinol-8 [cytosol] -> Water [cytosol] + 2 proton [extracellular space] + Ubiquinone-8 [cytosol]
   Genes: 904343.3.1807.peg or 904343.3.1808.peg
   MetaNetX MNXR55178

3. Fe2 NAD oxidoreductase
   2 Fe2+ + proton + Nicotinamide adenine dinucleotide <-> 2 Fe3+ + Nicotinamide adenine dinucleotide - reduced  (cytosol)
   Genes: SEVCU127_RS02045
   MetaNetX MNXR7459

4. bio1
   0.0079397 10-Formyltetrahydrofolate + 0.0079397 2-Demethylmenaquinone 8 + 0.0079397 5-Methyltetrahydrofolate + 0.0079397 acyl carrier protein + 0.0018061 Peptidoglycan polymer (n subunits) + 0.0079397 Adenosylcobalamin + 0.0018061 Anteisoheptadecanoyllipoteichoic acid (n=24), linked, unsubstituted + 0.0018061 Anteisoheptadecanoyllipoteichoic acid (n=24), linked, N-acetyl-D-glucosamine + 0.0018061 Anteisoheptadecanoyllipoteichoic acid (n=24), linked, D-alanine substituted + 0.0018061 Anteisoheptadecanoyllipoteichoic acid (n=24), linked, glucose substituted + 0.26756 L-alanine + 0.0079397 S-Adenosyl-L-methionine + 0.1934 L-arginine + 0.14833 L-asparagine + 0.14833 L-aspartate + 41.2914 ATP + 0.0079397 calcium(2+) + 0.0079397 Chloride + 0.0085871 cardiolipin (tetraoctadecanoyl, n-C18:0) + 0.0085871 cardiolipin (14-methyl-hexadecanoyl, anteiso-C17) + 0.0085871 cardiolipin (15-methyl-hexadecanoyl, iso-C17) + 0.0079397 Coenzyme A + 0.0079397 Co2+ + 0.026124 CTP + 0.0079397 Cu2+ + 0.056954 L-cysteine + 0.018277 dATP + 0.0086011 dCTP + 0.0086011 dGTP + DNA replication + 0.018277 dTTP + 0.0079397 Flavin adenine dinucleotide oxidized + 0.0079397 Fe2+ + 0.0079397 Fe3+ + 0.261 L-glutamine + 0.261 L-glutamate + 0.40933 Glycine + 0.0018061 glycerol teichoic acid (n=45), linked, unsubstituted + 0.0018061 glycerol teichoic acid (n=45), linked, D-ala substituted + 0.0018061 glycerol teichoic acid (n=45), linked, glucose substituted + 0.0079397 Reduced glutathione + 0.042403 GTP + 41.257 proton + 0.081948 L-histidine + 0.0018061 Isoheptadecanoyllipoteichoic acid (n=24), linked, unsubstituted + 0.0018061 Isoheptadecanoyllipoteichoic acid (n=24), linked, N-acetyl-D-glucosamine + 0.0018061 Isoheptadecanoyllipoteichoic acid (n=24), linked, D-alanine substituted + 0.0018061 Isoheptadecanoyllipoteichoic acid (n=24), linked, glucose substituted + 0.27043 L-isoleucine + 0.0079397 potassium + 0.34746 L-leucine + 0.3237 L-lysine + 0.1135 L-methionine + 0.0079397 magnesium + 0.0079397 Mn2+ + 0.0079397 Menaquinone 8 + 0.0079397 Nicotinamide adenine dinucleotide + 0.0079397 Nicotinamide adenine dinucleotide phosphate + 0.0085871 phosphatidylethanolamine (dioctadecanoyl, n-C18:0) + 0.0085871 Phosphatidylethanolamine (14-methyl-hexadecanoyl, anteiso-C17) + 0.0085871 Phosphatidylethanolamine (15-methyl-hexadecanoyl, iso-C17) + 0.0085871 Phosphatidylglycerol (dioctadecanoyl, n-C18:0) + 0.0085871 Phosphatidylglycerol (14-methyl-hexadecanoyl, anteiso-C17) + 0.0085871 Phosphatidylglycerol (15-methyl-hexadecanoyl, iso-C17) + 0.17619 L-phenylalanine + 0.0079397 Protoheme + 0.16103 L-proline + Protein biosynthesis + 0.0079397 Putrescine + 0.0079397 Pyridoxal 5-phosphate + 0.0079397 Ubiquinone-8 + 0.0079397 Riboflavin + RNA transcription + 0.21675 L-serine + 0.0079397 Siroheme + 0.0079397 sulfate + 0.0079397 Spermidine + 0.0018061 Stearoyllipoteichoic acid (n=24), linked, unsubstituted + 0.0018061 Stearoyllipoteichoic acid (n=24), linked, N-acetyl-D-glucosamine + 0.0018061 Stearoyllipoteichoic acid (n=24), linked, D-alanine substituted + 0.0018061 Stearoyllipoteichoic acid (n=24), linked, glucose substituted + 0.0018061 minor teichoic acid (acetylgalactosamine glucose phosphate, n=30) + 0.0079397 5,6,7,8-Tetrahydrofolate + 0.0079397 Thiamine diphosphate + 0.18684 L-threonine + 0.054496 L-tryptophan + 0.11104 L-tyrosine + 0.0018061 Undecaprenyl diphosphate + 0.028225 UTP + 0.30772 L-valine + 0.0079397 Zinc -> 0.0072242 Peptidoglycan polymer (n-1 subunits) + 41.257 ADP + 0.0079397 apoprotein + Produced biomass + 0.0079397 Cobinamide + 0.0079397 5,6-Dimethylbenzimidazole + 45.354 Water + 41.2491 hydrogenphosphate + 0.1849 Diphosphate  (cytosol)

5. flavin reductase (NAD), EC 1.5.1.36, 1.5.1.41
   proton + Nicotinamide adenine dinucleotide - reduced + Riboflavin -> Nicotinamide adenine dinucleotide + Reduced riboflavin  (cytosol)
   Genes: SEVCU127_RS02480
   MetaNetX MNXR82867

6. hydrogenase (ubiquinone-8: 2 protons), EC 1.12.99.6
   Hydrogen [cytosol] + 2 proton [cytosol] + Ubiquinone-8 [cytosol] -> 2 proton [extracellular space] + Ubiquinol-8 [cytosol]
   Genes: unknown genes and SEVCU127_RS02365 and unknown genes
   MetaNetX MNXR69266

7. NADH dehydrogenase (ubiquinone-8 ), EC 1.6.5.3
   proton + Nicotinamide adenine dinucleotide - reduced + Ubiquinone-8 -> Nicotinamide adenine dinucleotide + Ubiquinol-8  (cytosol)
   Genes: (EQW00_RS09475 or SEVCU127_RS06915 or SEVCU127_RS06900 or EQW00_RS09460) or SEVCU127_RS10520
   MetaNetX MNXR83430

8. NADH dehydrogenase (ubiquinone-8 & 3.5 protons), EC 1.6.5.3
   4.5 proton [cytosol] + Nicotinamide adenine dinucleotide - reduced [cytosol] + Ubiquinone-8 [cytosol] -> 3.5 proton [extracellular space] + Nicotinamide adenine dinucleotide [cytosol] + Ubiquinol-8 [cytosol]
   Genes: SEVCU127_RS08505
   MetaNetX MNXR83431

9. NADH dehydrogenase (demethylmenaquinone-8 & 2.8 protons), EC 1.6.5.3
   2-Demethylmenaquinone 8 [cytosol] + 3.8 proton [cytosol] + Nicotinamide adenine dinucleotide - reduced [cytosol] -> 2-Demethylmenaquinol 8 [cytosol] + 2.8 proton [extracellular space] + Nicotinamide adenine dinucleotide [cytosol]
   Genes: SEVCU127_RS08505
   MetaNetX MNXR69517

10. NADH dehydrogenase (demethylmenaquinone-8 & 0 protons), EC 1.6.5.3
   2-Demethylmenaquinone 8 + proton + Nicotinamide adenine dinucleotide - reduced -> 2-Demethylmenaquinol 8 + Nicotinamide adenine dinucleotide  (cytosol)
   Genes: (EQW00_RS09475 or EQW00_RS09460 or SEVCU127_RS06900 or SEVCU127_RS06915) or SEVCU127_RS10520
   MetaNetX MNXR26765

11. Nitrate reductase (Ubiquinol-8), EC 1.7.99.4
   2 proton [cytosol] + Nitrate [cytosol] + Ubiquinol-8 [cytosol] -> Water [cytosol] + 2 proton [extracellular space] + Nitrite [cytosol] + Ubiquinone-8 [cytosol]
   Genes: 904343.3.421_1.peg or 904343.3.422_2.peg or 904343.3.423_4.peg or 904343.3.424_3.peg
   MetaNetX MNXR55771

12. nitrite Reductase (NADH), EC 1.7.1.15
   5 proton + 3 Nicotinamide adenine dinucleotide - reduced + Nitrite -> 2 Water + 3 Nicotinamide adenine dinucleotide + Ammonium  (cytosol)
   Genes: 904343.3.418_49.peg
   MetaNetX MNXR83471

13. Nitrite reductase (NADP), EC 1.7.1.4
   5 proton + 3 Nicotinamide adenine dinucleotide phosphate - reduced + Nitrite -> 2 Water + 3 Nicotinamide adenine dinucleotide phosphate + Ammonium  (cytosol)
   Genes: 904343.3.418_49.peg
   MetaNetX MNXR83472

14. Cytochrome oxidase, proton pump (Menaquinol), EC 1.10.3.12
   4 proton [cytosol] + Menaquinol 8 [cytosol] + 0.5 O2 [cytosol] -> Water [cytosol] + 4 proton [extracellular space] + Menaquinone 8 [cytosol]
   Genes: 904343.3.1779_10.peg or 904343.3.1780_9.peg or 904343.3.1781_11.peg or 904343.3.1782_12.peg

15. NADH dehydrogenase (menaquinone-8 & 0 protons), EC 1.6.5.3
   proton + Menaquinone 8 + Nicotinamide adenine dinucleotide - reduced -> Menaquinol 8 + Nicotinamide adenine dinucleotide  (cytosol)
   Genes: (EQW00_RS09460 or SEVCU127_RS06900 or SEVCU127_RS06915 or EQW00_RS09475) or SEVCU127_RS10520
   MetaNetX MNXR83428

16. cytochrome oxidase bd (menaquinol-8: 2 protons), EC 1.10.3.12
   2 proton [cytosol] + Menaquinol 8 [cytosol] + 0.5 O2 [cytosol] -> Water [cytosol] + 2 proton [extracellular space] + Menaquinone 8 [cytosol]
   Genes: 904343.3.1807.peg or 904343.3.1808.peg
   MetaNetX MNXR68616

17. NADH dehydrogenase (menaquinone-8 & 2 protons), EC 1.6.5.3
   3 proton [cytosol] + Menaquinone 8 [cytosol] + Nicotinamide adenine dinucleotide - reduced [cytosol] -> 2 proton [extracellular space] + Menaquinol 8 [cytosol] + Nicotinamide adenine dinucleotide [cytosol]
   Genes: SEVCU127_RS08505
   MetaNetX MNXR69516

18. Nitrate reductase (Menaquinol-8), EC 1.7.99.4
   2 proton [cytosol] + Menaquinol 8 [cytosol] + Nitrate [cytosol] -> Water [cytosol] + 2 proton [extracellular space] + Menaquinone 8 [cytosol] + Nitrite [cytosol]
   Genes: 904343.3.421_1.peg or 904343.3.422_2.peg or 904343.3.423_4.peg or 904343.3.424_3.peg
   MetaNetX MNXR69545